One subsystem of 189518.3 (emmamglass/PATHGENN), a genome-scale metabolic model of Leptospira interrogans serovar Lai str. 56601: 19 reactions and 35 genes.
The model file names no subsystems; reactions are grouped by the subsystem or pathway that their identifiers have in BiGG, VMH, KEGG or MetaCyc, so a group may be only a fragment of its pathway.
Gene identifiers with a prefix, such as run:DR864_11465, appear to be sequence matches in KEGG and can belong to other species.

1. R05614, EC 2.1.1.64
   S-Adenosyl-L-methionine + 2-Octaprenyl-3-methyl-5-hydroxy-6-methoxy-1,4-benzoquinone <-> S-Adenosyl-homocysteine + Ubiquinone-8 + 3 H+  (cytosol)
   Genes: run:DR864_11465 or lbj:LBJ_0070 or lie:LIF_A0072 or hcp:HCN_1199 or paf:PAM18_3946 or mkc:kam1_547 or palg:HFP57_00660 or wfu:AXE80_12400 or chel:AL346_11035 or trd:THERU_06435 or lkm:EFP84_11230

2. S-Adenosyl-L-Methionine:3-(All-Trans-Octaprenyl)Benzene-1,2-Diol 2-O-Methyltransferase, EC 2.1.1.222
   2-Octaprenyl-6-hydroxyphenol + S-Adenosyl-L-methionine <-> 2-Octaprenyl-6-methoxyphenol + S-Adenosyl-homocysteine + H+  (cytosol)
   Genes: run:DR864_11465 or lbj:LBJ_0070 or lie:LIF_A0072 or hcp:HCN_1199 or paf:PAM18_3946 or mkc:kam1_547 or palg:HFP57_00660 or wfu:AXE80_12400 or chel:AL346_11035 or trd:THERU_06435 or lkm:EFP84_11230

3. S-Adenosyl-L-Methionine:3-Polyprenylcatechol 1-O-Methyltransferase;, EC 2.1.1.-, 2.1.1.222
   3-Polyprenylcatechol + S-Adenosyl-L-methionine <-> 2-Polyprenyl-6-methoxyphenol + S-Adenosyl-homocysteine + H+  (cytosol)
   Genes: run:DR864_11465 or lbj:LBJ_0070 or lie:LIF_A0072 or hcp:HCN_1199 or paf:PAM18_3946 or mkc:kam1_547 or palg:HFP57_00660 or wfu:AXE80_12400 or chel:AL346_11035 or trd:THERU_06435 or lkm:EFP84_11230

4. R08781, EC 2.1.1.114, 2.1.1.64
   2-Polyprenyl-3-methyl-5-hydroxy-6-methoxy-1,4-benzoquinone + S-Adenosyl-L-methionine <-> Q + S-Adenosyl-homocysteine  (cytosol)
   Genes: run:DR864_11465 or lbj:LBJ_0070 or lie:LIF_A0072 or hcp:HCN_1199 or paf:PAM18_3946 or mkc:kam1_547 or palg:HFP57_00660 or wfu:AXE80_12400 or chel:AL346_11035 or trd:THERU_06435 or lkm:EFP84_11230

5. R08774, EC 2.1.1.201
   2-Polyprenyl-6-methoxy-1,4-benzoquinone + S-Adenosyl-L-methionine <-> 2-Polyprenyl-3-methyl-6-methoxy-1,4-benzoquinone + S-Adenosyl-homocysteine + H+  (cytosol)
   Genes: npp:PP1Y_AT27497 or lil:LB_215 or lis:LIL_10662 or tnp:Tnap_0551 or chro:CXB49_10840 or tsu:Tresu_1685

6. S-Adenosyl-L-Methione:Demethylmenaquinone Methyltransferase, EC 2.1.1.163
   2dmmq7 + S-Adenosyl-L-methionine <-> mql7 + S-Adenosyl-homocysteine + H+  (cytosol)
   Genes: npp:PP1Y_AT27497 or lil:LB_215 or lis:LIL_10662 or tnp:Tnap_0551 or chro:CXB49_10840 or tsu:Tresu_1685

7. S-adenosyl-L-methione:demethylmenaquinol methyltransferase, EC 2.1.1.163
   Demethylmenaquinol + S-Adenosyl-L-methionine <-> Menaquinol + S-Adenosyl-homocysteine + H+  (cytosol)
   Genes: npp:PP1Y_AT27497 or lil:LB_215 or lis:LIL_10662 or tnp:Tnap_0551 or chro:CXB49_10840 or tsu:Tresu_1685

8. peptidyl-glutamate 4-carboxylase (menaquinone-epoxidizing), EC 4.1.1.90
   2,3-Epoxymenaquinone + Gla protein + H2O + H+ <-> Gla protein precursor + O2 + CO2 + Menaquinol  (cytosol)
   Genes: gai:IMCC3135_16340

9. Nadh:Menaquinone Oxidoreductase, EC 1.6.5.2
   NADH + H+ + mql7 <-> NAD + Menaquinol  (cytosol)
   Genes: pact:CA264_10595 or dat:HRM2_16600

10. Peptidyl-Glutamate 4-Carboxylase (2-Methyl-3-Phytyl-1,4-Naphthoquinone-Epoxidizing), EC 4.1.1.90
   Vitamin K1 oxide + H2O + H+ + Gla protein <-> Phytonadiol + O2 + CO2 + Gla protein precursor  (cytosol)
   Genes: gai:IMCC3135_16340

11. rxn03397_c, EC 2.1.1.201
   2-Octaprenyl-6-methoxy-1,4-benzoquinone + S-Adenosyl-L-methionine -> 2-Octaprenyl-3-methyl-6-methoxy-1,4-benzoquinone + S-Adenosyl-homocysteine + H+  (cytosol)
   Genes: npp:PP1Y_AT27497 or lil:LB_215 or lis:LIL_10662 or tnp:Tnap_0551 or chro:CXB49_10840 or tsu:Tresu_1685

12. rxn04674, EC 2.1.1.163
   Demethylphylloquinone + S-Adenosyl-L-methionine -> Vitamin K1 + S-Adenosyl-homocysteine + H+  (cytosol)
   Genes: npp:PP1Y_AT27497 or lil:LB_215 or lis:LIL_10662 or tnp:Tnap_0551 or chro:CXB49_10840 or tsu:Tresu_1685

13. 4-Hydroxybenzoyl-CoA hydrolase, EC 3.1.2.23
   4-Hydroxybenzoyl-CoA + H2O -> 4-Hydroxybenzoate + CoA + H+  (cytosol)
   Genes: lil:LA_3529

14. All-Trans-Octaprenyl-Diphosphate:4-Hydroxybenzoate 3-Octaprenyltransferase, EC 2.5.1.-, 2.5.1.39
   Farnesylfarnesylgeraniol + 4-Hydroxybenzoate -> 3-Octaprenyl-4-hydroxybenzoate + PPi + H+  (cytosol)
   Genes: lil:LA_2332 or rau:MC5_02555

15. Polyisopentenylpyrolinate:4-hydroxybenzoate nonaprenyltransferase, EC 2.5.1.-, 2.5.1.39
   Polyprenyl diphosphate + 4-Hydroxybenzoate <-> PPi + H+ + 4-Hydroxy-3-polyprenylbenzoate  (cytosol)
   Genes: lil:LA_2332 or rau:MC5_02555

16. 4-hydroxy-3-polyprenylbenzoate carboxy-lyase, EC 4.1.1.-
   2-Polyprenylphenol + CO2 <-> 4-Hydroxy-3-polyprenylbenzoate + H+  (cytosol)
   Genes: lil:LA_2335 or din:Selin_2041

17. Tyrosine Transaminase, EC 2.6.1.1, 2.6.1.5, 2.6.1.57
   L-Tyrosine + 2-Oxoglutarate <-> p-hydroxyphenylpyruvate + L-Glutamate  (cytosol)
   Genes: pab:PAB1523 or kst:KSMBR1_2855 or lil:LA_2130 or lil:LA_1182

18. 5-Enolpyruvoyl-6-Hydroxy-2-Succinylcyclohex-3-Ene-1-Carboxylate Pyruvate-Lyase [(1R,6R)-6-Hydroxy-2-Succinylcyclohexa-2,4-Diene-1-Carboxylate-Forming], EC 4.2.99.20
   2-Succinyl-5-enolpyruvyl-6-hydroxy-3-cyclohexene-1-carboxylate -> SHCHC + Pyruvate  (cytosol)
   Genes: elt:FGE20_06370 or cml:BN424_3100 or meku:HUW50_02925 or bcoh:BC6307_17615

19. R08588, EC 1.21.-.-
   Dehypoxanthine futalosine -> Cyclic de-hypoxanthine futalosine + 2 H+  (cytosol)
   Genes: lil:LA_2706 or ade:Adeh_0371

Subsystem: Ubiquinone and other terpenoid-quinone biosynthesis